One subsystem of 873533.3 (emmamglass/ProbioticsAndWomensHealth), a genome-scale metabolic model of Hoylesella oralis ATCC 33269: 22 reactions and 21 genes.
The model file names no subsystems; reactions are grouped by the subsystem or pathway that their identifiers have in BiGG, VMH, KEGG or MetaCyc, so a group may be only a fragment of its pathway.
Gene identifiers with a prefix, such as peo:AS203_07060, appear to be sequence matches in KEGG and can belong to other species.

1. Menf, EC 5.4.4.2, 5.4.99.6
   Chorismate <-> Isochorismate  (cytosol)
   Genes: peo:AS203_07060

2. Sephchc Synthase, EC 2.2.1.9
   Isochorismate + 2-Oxoglutarate + H+ -> 2-Succinyl-5-enolpyruvyl-6-hydroxy-3-cyclohexene-1-carboxylate + CO2  (cytosol)
   Genes: pru:PRU_1685 or llw:kw2_0910

3. Tyrosine Transaminase, EC 2.6.1.1, 2.6.1.5, 2.6.1.57
   L-Tyrosine + 2-Oxoglutarate <-> p-hydroxyphenylpyruvate + L-Glutamate  (cytosol)
   Genes: poc:NCTC13071_02327 or poc:NCTC13071_01799 or mdv:C5Q96_00430 or tta:Theth_1270 or pdt:Prede_0674

4. R08774, EC 2.1.1.201
   2-Polyprenyl-6-methoxy-1,4-benzoquinone + S-Adenosyl-L-methionine <-> 2-Polyprenyl-3-methyl-6-methoxy-1,4-benzoquinone + S-Adenosyl-homocysteine + H+  (cytosol)
   Genes: sng:SNE_A15350 or poc:NCTC13071_01451

5. S-Adenosyl-L-Methione:Demethylmenaquinone Methyltransferase, EC 2.1.1.163
   2dmmq7 + S-Adenosyl-L-methionine <-> mql7 + S-Adenosyl-homocysteine + H+  (cytosol)
   Genes: sng:SNE_A15350 or poc:NCTC13071_01451

6. S-adenosyl-L-methione:demethylmenaquinol methyltransferase, EC 2.1.1.163
   Demethylmenaquinol + S-Adenosyl-L-methionine <-> Menaquinol + S-Adenosyl-homocysteine + H+  (cytosol)
   Genes: sng:SNE_A15350 or poc:NCTC13071_01451

7. R05614, EC 2.1.1.64
   2-Octaprenyl-3-methyl-5-hydroxy-6-methoxy-1,4-benzoquinone + S-Adenosyl-L-methionine <-> Ubiquinone-8 + S-Adenosyl-homocysteine + 3 H+  (cytosol)
   Genes: dti:Desti_0550

8. S-Adenosyl-L-Methionine:3-(All-Trans-Octaprenyl)Benzene-1,2-Diol 2-O-Methyltransferase, EC 2.1.1.222
   2-Octaprenyl-6-hydroxyphenol + S-Adenosyl-L-methionine <-> 2-Octaprenyl-6-methoxyphenol + S-Adenosyl-homocysteine + H+  (cytosol)
   Genes: dti:Desti_0550

9. S-Adenosyl-L-Methionine:3-Polyprenylcatechol 1-O-Methyltransferase;, EC 2.1.1.-, 2.1.1.222
   3-Polyprenylcatechol + S-Adenosyl-L-methionine <-> 2-Polyprenyl-6-methoxyphenol + S-Adenosyl-homocysteine + H+  (cytosol)
   Genes: dti:Desti_0550

10. R08781, EC 2.1.1.114, 2.1.1.64
   2-Polyprenyl-3-methyl-5-hydroxy-6-methoxy-1,4-benzoquinone + S-Adenosyl-L-methionine <-> S-Adenosyl-homocysteine + Q  (cytosol)
   Genes: dti:Desti_0550

11. Nadh:Menaquinone Oxidoreductase, EC 1.6.5.2
   NADH + H+ + mql7 <-> NAD + Menaquinol  (cytosol)
   Genes: bcz:BCE33L3128 or dml:Dmul_08400

12. rxn03397_c, EC 2.1.1.201
   2-Octaprenyl-6-methoxy-1,4-benzoquinone + S-Adenosyl-L-methionine -> 2-Octaprenyl-3-methyl-6-methoxy-1,4-benzoquinone + S-Adenosyl-homocysteine + H+  (cytosol)
   Genes: sng:SNE_A15350 or poc:NCTC13071_01451

13. (1R,6R)-6-hydroxy-2-succinylcyclohexa-2,4-diene-1-carboxylate hydrolyase (2-succinylbenzoate-forming), EC 4.2.1.113
   SHCHC -> H2O + Succinylbenzoate  (cytosol)
   Genes: pfus:ADJ77_01170

14. O-Succinylbenzoate:CoA ligase (AMP-forming), EC 6.2.1.26
   Succinylbenzoate + CoA + ATP -> Succinylbenzoyl-CoA + AMP + PPi + H+  (cytosol)
   Genes: peo:AS203_07040

15. Naphthoate Synthase, EC 4.1.3.36
   H+ + Succinylbenzoyl-CoA <-> H2O + 1,4-Dihydroxy-2-naphthoyl-CoA  (cytosol)
   Genes: poc:NCTC13071_01463

16. 1,4-dihydroxy-2-naphthoyl-CoA hydrolase, EC 3.1.2.28
   1,4-Dihydroxy-2-naphthoyl-CoA + H2O -> 1-4-Dihydroxy-2-naphthoate + CoA + H+  (cytosol)
   Genes: pdt:Prede_1586

17. rxn04673, EC 2.5.1.-
   Phytyl diphosphate + 1-4-Dihydroxy-2-naphthoate -> Demethylphylloquinone + CO2 + PPi + 2 H+  (cytosol)
   Genes: peo:AS203_09335

18. rxn04674, EC 2.1.1.163
   Demethylphylloquinone + S-Adenosyl-L-methionine -> Vitamin K1 + S-Adenosyl-homocysteine + H+  (cytosol)
   Genes: sng:SNE_A15350 or poc:NCTC13071_01451

19. 4-hydroxy-3-polyprenylbenzoate carboxy-lyase, EC 4.1.1.-
   2-Polyprenylphenol + CO2 <-> 4-Hydroxy-3-polyprenylbenzoate + H+  (cytosol)
   Genes: din:Selin_2041

20. Polyisopentenylpyrolinate:4-hydroxybenzoate nonaprenyltransferase, EC 2.5.1.-, 2.5.1.39
   Polyprenyl diphosphate + 4-Hydroxybenzoate <-> PPi + H+ + 4-Hydroxy-3-polyprenylbenzoate  (cytosol)
   Genes: rty:RT0681

21. 4-Hydroxybenzoyl-CoA hydrolase, EC 3.1.2.23
   4-Hydroxybenzoyl-CoA + H2O -> CoA + H+ + 4-Hydroxybenzoate  (cytosol)
   Genes: mlq:ASQ50_20260

22. All-Trans-Octaprenyl-Diphosphate:4-Hydroxybenzoate 3-Octaprenyltransferase, EC 2.5.1.-, 2.5.1.39
   4-Hydroxybenzoate + Farnesylfarnesylgeraniol -> 3-Octaprenyl-4-hydroxybenzoate + PPi + H+  (cytosol)
   Genes: rty:RT0681

Subsystem: Ubiquinone and other terpenoid-quinone biosynthesis